Cardiolipin Biosynthesis CL(i-12:0/17:0/17:0/19:0) (SMP0302639)

Organism: Mus musculus
Category: Metabolite Pathway / Metabolic

Summary:
Cardiolipin (CL) is an important component of the inner mitochondrial membrane where it constitutes about 20% of the total lipid composition. It is essential for the optimal function of numerous enzymes that are involved in mitochondrial energy metabolism (Wikipedia). Cardiolipin biosynthesis occurs mainly in the mitochondria, but there also exists an alternative synthesis route for CDP-diacylglycerol that takes place in the endoplasmic reticulum. This second route may supplement this pathway. All membrane-localized enzymes are coloured dark green in the image. First, dihydroxyacetone phosphate (or glycerone phosphate) from glycolysis is used by the cytosolic enzyme glycerol-3-phosphate dehydrogenase [NAD(+)] to synthesize sn-glycerol 3-phosphate. Second, the mitochondrial outer membrane enzyme glycerol-3-phosphate acyltransferase esterifies an acyl-group to the sn-1 position of sn-glycerol 3-phosphate to form 1-acyl-sn-glycerol 3-phosphate (lysophosphatidic acid or LPA). Third, the enzyme 1-acyl-sn-glycerol-3-phosphate acyltransferase converts LPA into phosphatidic acid (PA or 1,2-diacyl-sn-glycerol 3-phosphate) by esterifying an acyl-group to the sn-2 position of the glycerol backbone. PA is then transferred to the inner mitochondrial membrane to continue cardiolipin synthesis. Fourth, magnesium-dependent phosphatidate cytidylyltransferase catalyzes the conversion of PA into CDP-diacylglycerol. Fifth, CDP-diacylglycerol--glycerol-3-phosphate 3-phosphatidyltransferase synthesizes phosphatidylglycerophosphate (PGP). Sixth, phosphatidylglycerophosphatase and protein-tyrosine phosphatase dephosphorylates PGP to form phosphatidylglycerol (PG). Last, cardiolipin synthase catalyzes the synthesis of cardiolipin by transferring a phosphatidyl group from a second CDP-diacylglycerol to PG. It requires a divalent metal cation cofactor.

References:
PMID 3027100, PMID 3755721, PMID 3015943, PMID 1721057, PMID 16682971, PMID 16141072